One subsystem of v4.1.2 (Halion1/dFBA-Y.lipo), a genome-scale metabolic model of Yarrowia lipolytica: 16 reactions and 35 genes.

- methanethiol + O-acetyl-L-homoserine => acetate + H+ + L-methionine in the cytoplasm. O-acetylhomoserine (thiol)-lyase (EC 2.5.1.47, 2.5.1.49), encoded by YALI0D25168g. PMID 15042590. Reaction included due to orthology and bidirectional BLAST with S. cerevisiae gene, added by getModelFromHomology
- ATP + H+ + sulphate => 5'-adenylyl sulfate + diphosphate in the cytoplasm. sulfate adenylyltransferase (EC 2.7.7.4), encoded by YALI0B08184g. PMID 197388. Reaction included due to orthology and bidirectional BLAST with S. cerevisiae gene, added by getModelFromHomology
- 5'-adenylyl sulfate + ATP => 3'-phospho-5'-adenylyl sulfate + ADP + H+ in the cytoplasm. adenylyl-sulfate kinase (EC 2.7.1.25), encoded by YALI0E00418g. PMID 1654509. Reaction included due to orthology with S. cerevisiae gene, added by getModelFromHomology
- 3'-phospho-5'-adenylyl sulfate + TRX1 => adenosine 3',5'-bismonophosphate + 2 H+ + sulphite + TRX1 disulphide in the cytoplasm. phosphoadenylyl-sulfate reductase (thioredoxin) (EC 1.8.4.8), encoded by YALI0E31647g and YALI0B08140g. PMID 2203779. Reaction included due to orthology and bidirectional BLAST with S. cerevisiae gene, added by getModelFromHomology, manual curated grRules
- adenosine 3',5'-bismonophosphate + H2O => AMP + phosphate in the cytoplasm. 3',5'-bisphosphate nucleotidase (EC 3.1.3.7), encoded by YALI0F27665g. PMID 7809627. Reaction included due to orthology and bidirectional BLAST with S. cerevisiae gene, added by getModelFromHomology
- 5 H+ + 3 NADPH + sulphite => 3 H2O + hydrogen sulfide + 3 NADP(+) in the cytoplasm. sulfite reductase (NADPH2) (EC 1.8.1.2), encoded by YALI0E16368g and YALI0D11176g. Reaction included due to bidirectional BLAST with S. cerevisiae gene, added by getModelFromHomology
- hydrogen sulfide + O-acetyl-L-serine => acetate + H+ + L-cysteine in the cytoplasm. cysteine synthase (EC 2.5.1.47, 2.5.1.49), encoded by YALI0D25168g. PMID 21623372, 7765825. Reaction included due to orthology and bidirectional BLAST with S. cerevisiae gene, added by getModelFromHomology
- L-cysteine + O-acetyl-L-homoserine => acetate + H+ + L-cystathionine in the cytoplasm. cystathionine gamma-synthase (EC 2.5.1.48), encoded by YALI0D17402g. PMID 10821189. Reaction included due to orthology and bidirectional BLAST with S. cerevisiae gene, added by getModelFromHomology
- hydrogen sulfide + O-acetyl-L-homoserine => acetate + H+ + L-homocysteine in the cytoplasm. O-acetylhomoserine (thiol)-lyase (EC 2.5.1.47, 2.5.1.49), encoded by YALI0D25168g. PMID 15042590. Reaction included due to orthology and bidirectional BLAST with S. cerevisiae gene, added by getModelFromHomology
- 3'-phospho-5'-adenylyl sulfate + H2O => 5'-adenylyl sulfate + phosphate in the cytoplasm. 3'-Phospho-5'-adenylyl sulfate 3'-phosphohydrolase (EC 3.1.3.7), encoded by YALI0F27665g. Reaction included from KEGG
- (R)-lactate [cytoplasm] + 2 ferricytochrome c [mitochondrion] => 2 ferrocytochrome c [mitochondrion] + pyruvate [cytoplasm]. (R)-lactate:ferricytochrome-c 2-oxidoreductase (EC 1.1.2.4, 1.1.99.-), encoded by (YALI0C06446g and YALI0D09273g) or (YALI0E03212g and YALI0D09273g). Reaction included due to orthology and bidirectional BLAST with S. cerevisiae gene, added by getModelFromHomology, manual curated grRules
- 2 ferrocytochrome c + hydrogen peroxide => 2 ferricytochrome c + 2 H2O in the mitochondrion. ferrocytochrome-c:hydrogen-peroxide oxidoreductase (EC 1.11.1.5), encoded by YALI0D09273g and YALI0F20504g. Reaction included due to orthology and bidirectional BLAST with S. cerevisiae gene, added by getModelFromHomology, manual curated grRules
- (R)-lactate + 2 ferricytochrome c => 2 ferrocytochrome c + pyruvate in the mitochondrion. (R)-lactate:ferricytochrome-c 2-oxidoreductase (EC 1.1.2.4, 1.1.99.-), encoded by (YALI0C06446g and YALI0D09273g) or (YALI0E03212g and YALI0D09273g). Reaction included due to orthology and bidirectional BLAST with S. cerevisiae gene, added by getModelFromHomology, manual curated grRules
- ferrocytochrome c [mitochondrion] + 1.266 H+ [mitochondrion] + 0.25 oxygen [mitochondrion] => ferricytochrome c [mitochondrion] + 0.633 H+ [cytoplasm] + 0.5 H2O [mitochondrion]. ferrocytochrome-c:oxygen oxidoreductase (EC 1.9.3.1), encoded by YALI0D18568g and NP_075438 and NP_075434 and YALI0F04114g and YALI0E19723g and YALI0F03201g and YALI0E10144g and YALI0E16709g and YALI0F04103g and YALI0E12628g and YALI0D09273g and YALI0F03567g. PMID 21964735. Reaction included due to orthology and bidirectional BLAST with S. cerevisiae gene, added by getModelFromHomology, manual curated grRules
- (S)-lactate [cytoplasm] + 2 ferricytochrome c [mitochondrion] => 2 ferrocytochrome c [mitochondrion] + pyruvate [cytoplasm]. (S)-lactate:ferricytochrome-c 2-oxidoreductase (EC 1.1.2.3), encoded by YALI0E21307g and YALI0D09273g. Reaction included due to orthology and bidirectional BLAST with S. cerevisiae gene, added by getModelFromHomology, manual curated grRules
- 2 ferricytochrome c [mitochondrion] + 1.266 H+ [mitochondrion] + ubiquinol-6 [mitochondrion] => 2 ferrocytochrome c [mitochondrion] + 2.532 H+ [cytoplasm] + ubiquinone-6 [mitochondrion]. ubiquinol:ferricytochrome c reductase (EC 1.10.2.2), encoded by NP_075443 and YALI0A14806g and YALI0E34037g and YALI0A02915g and YALI0F24673g and YALI0B01540g and YALI0C12210g and YALI0F01771g and YALI0A17468g and YALI0F08613g and YALI0D09273g. Reaction included due to orthology and bidirectional BLAST with S. cerevisiae gene, added by getModelFromHomology, manual curated grRules

Subsystem: Sulfur metabolism